# De Novo Triacylglycerol Biosynthesis TG(24:0/22:1(13Z)/22:5(4Z,7Z,10Z,13Z,16Z)) (SMP0020359, PW021234)

Organism: Homo sapiens
Category: Metabolic

## Description
A triglyceride (TG, triacylglycerol, TAG, or triacylglyceride) is an ester derived from glycerol and three fatty acids. Triglycerides are the main constituents of body fat in humans and other animals, as well as vegetable fat. They are also present in the blood to enable the bidirectional transference of adipose fat and blood glucose from the liver, and are a major component of human skin oils. (Wikipedia) De novo biosynthesis of triglycerides is also known as the phosphatidic acid pathway, and it is mainly associated with the liver and adipose tissue. All membrane-localized enzymes are coloured dark green in the image. First, dihydroxyacetone phosphate (or glycerone phosphate) from glycolysis is used by the cytosolic enzyme glycerol-3-phosphate dehydrogenase [NAD(+)] to synthesize sn-glycerol 3-phosphate. Second, the mitochondrial outer membrane enzyme glycerol-3-phosphate acyltransferase esterifies an acyl-group to the sn-1 position of sn-glycerol 3-phosphate to form 1-acyl-sn-glycerol 3-phosphate (lysophosphatidic acid or LPA). The next three steps are localized to the endoplasmic reticulum membrane. The enzyme 1-acyl-sn-glycerol-3-phosphate acyltransferase converts LPA into phosphatidic acid (1,2-diacyl-sn-glycerol 3-phosphate) by esterifying an acyl-group to the sn-2 position of the glycerol backbone. Next, magnesium-dependent phosphatidate phosphatase catalyzes the conversion of phosphatidic acid into diacylglycerol. Last, the enzyme diacylglycerol O-acyltransferase synthesizes triacylglycerol from diacylglycerol and a fatty acyl-CoA.

## Reactions
1. NADH + Dihydroxyacetone phosphate + Hydrogen Ion => NAD + Glycerol 3-phosphate; catalyst: Glycerol-3-phosphate dehydrogenase [NAD(+)], cytoplasmic (GPD1)
2. Tetracosanoyl-CoA + Glycerol 3-phosphate => Coenzyme A + LPA(24:0/0:0); catalyst: Glycerol-3-phosphate acyltransferase 1, mitochondrial (GPAM)
3. LPA(24:0/0:0) + Erucoyl-CoA => Coenzyme A + PA(24:0/22:1(13Z)); catalyst: 1-acyl-sn-glycerol-3-phosphate acyltransferase alpha (AGPAT1)
4. Water + PA(24:0/22:1(13Z)) => DG(24:0/22:1(13Z)/0:0) + Phosphate; catalyst: Phosphatidate phosphatase LPIN1 (LPIN1)
5. DG(24:0/22:1(13Z)/0:0) + Osbondoyl-CoA => Coenzyme A + TG(24:0/22:1(13Z)/22:5(4Z,7Z,10Z,13Z,16Z)); catalyst: Diacylglycerol O-acyltransferase 1 (DGAT1)

## Linked pathways
Glycolysis via Dihydroxyacetone phosphate

## Proteins
Glycerol-3-phosphate acyltransferase 1, mitochondrial (GPAM, Q9HCL2); Glycerol-3-phosphate dehydrogenase [NAD(+)], cytoplasmic (GPD1, P21695); 1-acyl-sn-glycerol-3-phosphate acyltransferase alpha (AGPAT1, Q99943); Diacylglycerol O-acyltransferase 1 (DGAT1, O75907); Phosphatidate phosphatase LPIN1 (LPIN1, Q14693)

## Metabolites
Coenzyme A; DG(24:0/22:1(13Z)/0:0); Dihydroxyacetone phosphate; Erucoyl-CoA; Glycerol 3-phosphate; Hydrogen Ion; LPA(24:0/0:0); NAD; NADH; Osbondoyl-CoA; PA(24:0/22:1(13Z)); Phosphate; TG(24:0/22:1(13Z)/22:5(4Z,7Z,10Z,13Z,16Z)); Tetracosanoyl-CoA; Water

## References
PMID 18238778, PMID 21873652, PMID 16214399, PMID 8944226, PMID 24549054, PMID 7772607, PMID 14702039, PMID 17974005